AGORA2 Bacillus cereus VD107: Cholesterol metabolism
Organism: Bacillus cereus VD107
5 reactions and 9 genes.

- Dimethylallyl diphosphate + Isopentenyl diphosphate => Geranyl diphosphate + Diphosphate in the cytosol. Dimethylallyltranstransferase (EC 2.5.1.1), encoded by unknown genes and IIM_RS15370.
- Geranyl diphosphate + Isopentenyl diphosphate => Farnesyl diphosphate + Diphosphate in the cytosol. Geranyltranstransferase (EC 2.5.1.10), encoded by (IIM_RS15370 and unknown genes or IIM_RS15370.
- Farnesyl diphosphate + Isopentenyl diphosphate => 2-trans,6-trans,10-trans-geranylgeranyl diphosphate(3-) + Diphosphate in the cytosol. Farnesyltranstransferase (EC 2.5.1.29), encoded by (IIM_RS03780 or WP_002171160.1) or IIM_RS03770.
- Farnesyl diphosphate + Isopentenyl diphosphate => Diphosphate + trans,trans,cis-Geranylgeranyl diphosphate in the cytosol. Farnesyltranstransferase (Trans, Trans, Cis-Geranylgeranyl Diphosphate-Generating) (EC 2.5.1.-), encoded by IIM_RS13570.
- H+ + NADH + O2 + squalene => (S)-2,3-epoxysqualene + H2O + NAD+ in the cytosol. Squalene epoxidase (nad[c]), encoded by WP_002173997.1 or WP_002173480.1 or WP_002174473.1 or WP_002171116.1.